Mus musculus (SchroederLabWSU/ecMMU1868-TPS): Transport, mitochondrial (part 8 of 9)
Organism: Mus musculus
1583 reactions and 54 genes.

- 2-Oxoglutarate [mitochondrion] + (S)-Malate [cytoplasm] + 50.0396 prot_Q5SX53 [cytoplasm] => 2-Oxoglutarate [cytoplasm] + (S)-Malate [mitochondrion]. Dicarboxylate/tricarboxylate carrier (mal:akg), mitochondrial, encoded by Slc25a11.
- 2-Oxoglutarate [cytoplasm] + (S)-Malate [mitochondrion] + 12.5925 prot_Q9QZD8 [cytoplasm] => 2-Oxoglutarate [mitochondrion] + (S)-Malate [cytoplasm]. Dicarboxylate/tricarboxylate carrier (mal:akg), mitochondrial (reversible), encoded by Slc25a10.
- 2-Oxoglutarate [mitochondrion] + (S)-Malate [cytoplasm] + 12.5925 prot_Q9QZD8 [cytoplasm] => 2-Oxoglutarate [cytoplasm] + (S)-Malate [mitochondrion]. Dicarboxylate/tricarboxylate carrier (mal:akg), mitochondrial, encoded by Slc25a10.
- 2-Oxoglutarate [cytoplasm] + 12.5925 prot_Q9QZD8 [cytoplasm] + Succinate [mitochondrion] => 2-Oxoglutarate [mitochondrion] + Succinate [cytoplasm]. Mitochondrial Carrier (MC) TCDB:2.A.29.2.2, encoded by Slc25a10.
- 2-Oxoglutarate [mitochondrion] + 12.5925 prot_Q9QZD8 [cytoplasm] + Succinate [cytoplasm] => 2-Oxoglutarate [cytoplasm] + Succinate [mitochondrion]. Mitochondrial Carrier (MC) TCDB:2.A.29.2.2 (reversible), encoded by Slc25a10.
- Cis-Aconitate [mitochondrion] + 2-Oxoglutarate [cytoplasm] + 0.00620294 prot_F6VVY4 [cytoplasm] => Cis-Aconitate [cytoplasm] + 2-Oxoglutarate [mitochondrion]. Mitochondrial Carrier (MC) TCDB:2.A.29.7.2, encoded by Slc25a1.
- Cis-Aconitate [cytoplasm] + Citrate [mitochondrion] + 0.00620294 prot_F6VVY4 [cytoplasm] => Cis-Aconitate [mitochondrion] + Citrate [cytoplasm]. Mitochondrial Carrier (MC) TCDB:2.A.29.7.2, encoded by Slc25a1.
- Cis-Aconitate [mitochondrion] + Citrate [cytoplasm] + 0.00620294 prot_F6VVY4 [cytoplasm] => Cis-Aconitate [cytoplasm] + Citrate [mitochondrion]. Mitochondrial Carrier (MC) TCDB:2.A.29.7.2 (reversible), encoded by Slc25a1.
- Cis-Aconitate [cytoplasm] + Isocitric Acid [mitochondrion] + 0.00620294 prot_F6VVY4 [cytoplasm] => Cis-Aconitate [mitochondrion] + Isocitric Acid [cytoplasm]. Mitochondrial Carrier (MC) TCDB:2.A.29.7.2, encoded by Slc25a1.
- Cis-Aconitate [mitochondrion] + Isocitric Acid [cytoplasm] + 0.00620294 prot_F6VVY4 [cytoplasm] => Cis-Aconitate [cytoplasm] + Isocitric Acid [mitochondrion]. Mitochondrial Carrier (MC) TCDB:2.A.29.7.2 (reversible), encoded by Slc25a1.
- Cis-Aconitate [cytoplasm] + 2-Oxoglutarate [mitochondrion] + 0.00620294 prot_F6VVY4 [cytoplasm] => Cis-Aconitate [mitochondrion] + 2-Oxoglutarate [cytoplasm]. Mitochondrial Carrier (MC) TCDB:2.A.29.7.2 (reversible), encoded by Slc25a1.
- Cis-Aconitate [mitochondrion] + 0.00620294 prot_F6VVY4 [cytoplasm] + Succinate [cytoplasm] => Cis-Aconitate [cytoplasm] + Succinate [mitochondrion]. Mitochondrial Carrier (MC) TCDB:2.A.29.7.2, encoded by Slc25a1.
- Cis-Aconitate [cytoplasm] + 0.00620294 prot_F6VVY4 [cytoplasm] + Succinate [mitochondrion] => Cis-Aconitate [mitochondrion] + Succinate [cytoplasm]. Mitochondrial Carrier (MC) TCDB:2.A.29.7.2 (reversible), encoded by Slc25a1.
- Cis-Aconitate [mitochondrion] + (S)-Malate [cytoplasm] + 0.00620294 prot_F6VVY4 [cytoplasm] => Cis-Aconitate [cytoplasm] + (S)-Malate [mitochondrion]. Mitochondrial Carrier (MC) TCDB:2.A.29.7.2, encoded by Slc25a1.
- Cis-Aconitate [cytoplasm] + (S)-Malate [mitochondrion] + 0.00620294 prot_F6VVY4 [cytoplasm] => Cis-Aconitate [mitochondrion] + (S)-Malate [cytoplasm]. Mitochondrial Carrier (MC) TCDB:2.A.29.7.2 (reversible), encoded by Slc25a1.
- Cis-Aconitate [mitochondrion] + Oxalate [cytoplasm] + 0.00620294 prot_F6VVY4 [cytoplasm] => Cis-Aconitate [cytoplasm] + Oxalate [mitochondrion]. Mitochondrial Carrier (MC) TCDB:2.A.29.7.2, encoded by Slc25a1.
- Cis-Aconitate [cytoplasm] + Oxalate [mitochondrion] + 0.00620294 prot_F6VVY4 [cytoplasm] => Cis-Aconitate [mitochondrion] + Oxalate [cytoplasm]. Mitochondrial Carrier (MC) TCDB:2.A.29.7.2 (reversible), encoded by Slc25a1.
- Cis-Aconitate [mitochondrion] + Phosphoenolpyruvate [cytoplasm] + 0.00620294 prot_F6VVY4 [cytoplasm] => Cis-Aconitate [cytoplasm] + Phosphoenolpyruvate [mitochondrion]. Mitochondrial Carrier (MC) TCDB:2.A.29.7.2, encoded by Slc25a1.
- Cis-Aconitate [cytoplasm] + 2-Oxoglutarate [mitochondrion] + H+ [cytoplasm] + 0.00620294 prot_F6VVY4 [cytoplasm] => Cis-Aconitate [mitochondrion] + 2-Oxoglutarate [cytoplasm] + H+ [mitochondrion]. Mitochondrial Carrier (MC) TCDB:2.A.29.7.2, encoded by Slc25a1.
- 2-Oxoglutarate [cytoplasm] + Orthophosphate [mitochondrion] + 12.5925 prot_Q9QZD8 [cytoplasm] => 2-Oxoglutarate [mitochondrion] + Orthophosphate [cytoplasm]. Mitochondrial Carrier (MC) TCDB:2.A.29.2.7, encoded by Slc25a10.
- 2-Oxoglutarate [mitochondrion] + Citrate [cytoplasm] + H+ [cytoplasm] + 0.0811782 prot_F6VVY4 [cytoplasm] => 2-Oxoglutarate [cytoplasm] + Citrate [mitochondrion] + H+ [mitochondrion]. Mitochondrial Carrier (MC) TCDB:2.A.29.7.2, encoded by Slc25a1.
- 2-Oxoglutarate [cytoplasm] + Reduced Glutathione [mitochondrion] + 2.9169 prot_Q5SX53 [cytoplasm] => 2-Oxoglutarate [mitochondrion] + Reduced Glutathione [cytoplasm]. Mitochondrial Carrier (MC) TCDB:2.A.29.2.1 (reversible), encoded by Slc25a11.
- 2-Oxoglutarate [mitochondrion] + H+ [cytoplasm] + Isocitric Acid [cytoplasm] + 0.081888 prot_F6VVY4 [cytoplasm] => 2-Oxoglutarate [cytoplasm] + H+ [mitochondrion] + Isocitric Acid [mitochondrion]. Mitochondrial Carrier (MC) TCDB:2.A.29.7.2, encoded by Slc25a1.
- Citrate [cytoplasm] + Isocitric Acid [mitochondrion] + 0.0811782 prot_F6VVY4 [cytoplasm] => Citrate [mitochondrion] + Isocitric Acid [cytoplasm]. Citrate transport  mitochondrial, encoded by Slc25a1.
- Citrate [mitochondrion] + (S)-Malate [cytoplasm] + 0.0811782 prot_F6VVY4 [cytoplasm] => Citrate [cytoplasm] + (S)-Malate [mitochondrion]. Citrate transport  mitochondrial (reversible), encoded by Slc25a1.
- Citrate [cytoplasm] + (S)-Malate [mitochondrion] + 0.0811782 prot_F6VVY4 [cytoplasm] => Citrate [mitochondrion] + (S)-Malate [cytoplasm]. Citrate transport  mitochondrial, encoded by Slc25a1.
- Citrate [mitochondrion] + Phosphoenolpyruvate [cytoplasm] + 0.0811782 prot_F6VVY4 [cytoplasm] => Citrate [cytoplasm] + Phosphoenolpyruvate [mitochondrion]. Citrate transport  mitochondrial (reversible), encoded by Slc25a1.
- Citrate [cytoplasm] + Phosphoenolpyruvate [mitochondrion] + 0.0811782 prot_F6VVY4 [cytoplasm] => Citrate [mitochondrion] + Phosphoenolpyruvate [cytoplasm]. Citrate transport  mitochondrial, encoded by Slc25a1.
- Citrate [mitochondrion] + Isocitric Acid [cytoplasm] + 0.0811782 prot_F6VVY4 [cytoplasm] => Citrate [cytoplasm] + Isocitric Acid [mitochondrion]. Citrate transport  mitochondrial (reversible), encoded by Slc25a1.
- Citrate [cytoplasm] + H+ [cytoplasm] + (S)-Malate [mitochondrion] + 0.0811782 prot_F6VVY4 [cytoplasm] => Citrate [mitochondrion] + H+ [mitochondrion] + (S)-Malate [cytoplasm]. HMR 4964, encoded by Slc25a1.
- Citrate [mitochondrion] => Citrate [cytoplasm]. HMR 4957, no gene assigned.
- Citrate [cytoplasm] + 0.0811782 prot_F6VVY4 [cytoplasm] + Succinate [mitochondrion] => Citrate [mitochondrion] + Succinate [cytoplasm]. Mitochondrial Carrier (MC) TCDB:2.A.29.7.2, encoded by Slc25a1.
- Citrate [mitochondrion] + 0.0811782 prot_F6VVY4 [cytoplasm] + Succinate [cytoplasm] => Citrate [cytoplasm] + Succinate [mitochondrion]. Mitochondrial Carrier (MC) TCDB:2.A.29.7.2 (reversible), encoded by Slc25a1.
- Citrate [cytoplasm] + Oxalate [mitochondrion] + 0.0811782 prot_F6VVY4 [cytoplasm] => Citrate [mitochondrion] + Oxalate [cytoplasm]. Mitochondrial Carrier (MC) TCDB:2.A.29.7.2 (reversible), encoded by Slc25a1.
- Citrate [mitochondrion] + Oxalate [cytoplasm] + 0.0811782 prot_F6VVY4 [cytoplasm] => Citrate [cytoplasm] + Oxalate [mitochondrion]. Mitochondrial Carrier (MC) TCDB:2.A.29.7.2, encoded by Slc25a1.
- Citrate [cytoplasm] + H+ [cytoplasm] + 0.0811782 prot_F6VVY4 [cytoplasm] + Succinate [mitochondrion] => Citrate [mitochondrion] + H+ [mitochondrion] + Succinate [cytoplasm]. Mitochondrial Carrier (MC) TCDB:2.A.29.7.2, encoded by Slc25a1.
- Orthophosphate [mitochondrion] + 25.5132 prot_Q9QZD8 [cytoplasm] + Succinate [cytoplasm] => Orthophosphate [cytoplasm] + Succinate [mitochondrion]. Succinate transport  mitochondrial, encoded by Slc25a10.
- Orthophosphate [cytoplasm] + 25.5132 prot_Q9QZD8 [cytoplasm] + Succinate [mitochondrion] => Orthophosphate [mitochondrion] + Succinate [cytoplasm]. Succinate transport  mitochondrial (reversible), encoded by Slc25a10.
- Fumarate [mitochondrion] + 2.18913 prot_Q9QZD8 [cytoplasm] + Succinate [cytoplasm] => Fumarate [cytoplasm] + Succinate [mitochondrion]. Succinate fumarate transport  mitochondrial, encoded by Slc25a10.
- Fumarate [cytoplasm] + 2.18913 prot_Q9QZD8 [cytoplasm] + Sulfite [mitochondrion] => Fumarate [mitochondrion] + Sulfite [cytoplasm]. Fumarate:sulfite antiport, mitochondrial, encoded by Slc25a10.
- Fumarate [mitochondrion] + 2.18913 prot_Q9QZD8 [cytoplasm] + Sulfite [cytoplasm] => Fumarate [cytoplasm] + Sulfite [mitochondrion]. Fumarate:sulfite antiport, mitochondrial (reversible), encoded by Slc25a10.
- Fumarate [cytoplasm] + 2.18913 prot_Q9QZD8 [cytoplasm] + Sulfate [mitochondrion] => Fumarate [mitochondrion] + Sulfate [cytoplasm]. Fumarate:sulfate antiport, mitochondrial, encoded by Slc25a10.
- Fumarate [mitochondrion] + 2.18913 prot_Q9QZD8 [cytoplasm] + Sulfate [cytoplasm] => Fumarate [cytoplasm] + Sulfate [mitochondrion]. Fumarate:sulfate antiport, mitochondrial (reversible), encoded by Slc25a10.
- Fumarate [cytoplasm] + 2.18913 prot_Q9QZD8 [cytoplasm] + Thiosulfate [mitochondrion] => Fumarate [mitochondrion] + Thiosulfate [cytoplasm]. Fumarate:thiosulfate antiport, mitochondrial, encoded by Slc25a10.
- Fumarate [mitochondrion] + 2.18913 prot_Q9QZD8 [cytoplasm] + Thiosulfate [cytoplasm] => Fumarate [cytoplasm] + Thiosulfate [mitochondrion]. Fumarate:thiosulfate antiport, mitochondrial (reversible), encoded by Slc25a10.
- Fumarate [cytoplasm] + Orthophosphate [mitochondrion] + 2.18913 prot_Q9QZD8 [cytoplasm] => Fumarate [mitochondrion] + Orthophosphate [cytoplasm]. Fumarate transport, mitochondrial, encoded by Slc25a10.
- Fumarate [mitochondrion] + Orthophosphate [cytoplasm] + 2.18913 prot_Q9QZD8 [cytoplasm] => Fumarate [cytoplasm] + Orthophosphate [mitochondrion]. Fumarate transport, mitochondrial (reversible), encoded by Slc25a10.
- Fumarate [cytoplasm] + 2.18913 prot_Q9QZD8 [cytoplasm] + Succinate [mitochondrion] => Fumarate [mitochondrion] + Succinate [cytoplasm]. Succinate fumarate transport  mitochondrial (reversible), encoded by Slc25a10.
- Fumarate [mitochondrion] + (S)-Malate [cytoplasm] + 2.18913 prot_Q9QZD8 [cytoplasm] => Fumarate [cytoplasm] + (S)-Malate [mitochondrion]. Mitochondrial Carrier (MC) TCDB:2.A.29.2.2 (reversible), encoded by Slc25a10.
- Fumarate [cytoplasm] + (S)-Malate [mitochondrion] + 2.18913 prot_Q9QZD8 [cytoplasm] => Fumarate [mitochondrion] + (S)-Malate [cytoplasm]. Mitochondrial Carrier (MC) TCDB:2.A.29.2.2, encoded by Slc25a10.
- Isocitric Acid [mitochondrion] + (S)-Malate [cytoplasm] + 0.258558 prot_F6VVY4 [cytoplasm] => Isocitric Acid [cytoplasm] + (S)-Malate [mitochondrion]. Dicarboxylate/tricarboxylate carrier (mal:icit), mitochondrial, encoded by Slc25a1.
- Isocitric Acid [cytoplasm] + (S)-Malate [mitochondrion] + 0.258558 prot_F6VVY4 [cytoplasm] => Isocitric Acid [mitochondrion] + (S)-Malate [cytoplasm]. Dicarboxylate/tricarboxylate carrier (mal:icit), mitochondrial (reversible), encoded by Slc25a1.
- Isocitric Acid [mitochondrion] + 0.258558 prot_F6VVY4 [cytoplasm] + Succinate [cytoplasm] => Isocitric Acid [cytoplasm] + Succinate [mitochondrion]. Mitochondrial Carrier (MC) TCDB:2.A.29.7.2, encoded by Slc25a1.
- Isocitric Acid [cytoplasm] + 0.258558 prot_F6VVY4 [cytoplasm] + Succinate [mitochondrion] => Isocitric Acid [mitochondrion] + Succinate [cytoplasm]. Mitochondrial Carrier (MC) TCDB:2.A.29.7.2 (reversible), encoded by Slc25a1.
- Isocitric Acid [mitochondrion] + Oxalate [cytoplasm] + 0.258558 prot_F6VVY4 [cytoplasm] => Isocitric Acid [cytoplasm] + Oxalate [mitochondrion]. Mitochondrial Carrier (MC) TCDB:2.A.29.7.2, encoded by Slc25a1.
- Isocitric Acid [cytoplasm] + Oxalate [mitochondrion] + 0.258558 prot_F6VVY4 [cytoplasm] => Isocitric Acid [mitochondrion] + Oxalate [cytoplasm]. Mitochondrial Carrier (MC) TCDB:2.A.29.7.2 (reversible), encoded by Slc25a1.
- Isocitric Acid [mitochondrion] + Phosphoenolpyruvate [cytoplasm] + 0.197738 prot_F6VVY4 [cytoplasm] => Isocitric Acid [cytoplasm] + Phosphoenolpyruvate [mitochondrion]. Mitochondrial Carrier (MC) TCDB:2.A.29.7.2, encoded by Slc25a1.
- H+ [cytoplasm] + Isocitric Acid [cytoplasm] + 0.258558 prot_F6VVY4 [cytoplasm] + Succinate [mitochondrion] => H+ [mitochondrion] + Isocitric Acid [mitochondrion] + Succinate [cytoplasm]. Mitochondrial Carrier (MC) TCDB:2.A.29.7.2, encoded by Slc25a1.
- 25.5132 prot_Q9QZD8 [cytoplasm] + Sulfate [mitochondrion] + Succinate [cytoplasm] => Sulfate [cytoplasm] + Succinate [mitochondrion]. Mitochondrial Carrier (MC) TCDB:2.A.29.2.2, encoded by Slc25a10.
- (S)-Malate [mitochondrion] + 599.301 prot_Q9QZD8 [cytoplasm] + Sulfate [cytoplasm] => (S)-Malate [cytoplasm] + Sulfate [mitochondrion]. Malate:sulfate antiport, mitochondrial (reversible), encoded by Slc25a10.
- (S)-Malate [cytoplasm] + Oxaloacetate [mitochondrion] => (S)-Malate [mitochondrion] + Oxaloacetate [cytoplasm]. Dicarboxylate/tricarboxylate carrier (mal:oaa), mitochondrial (reversible), no gene assigned.
- (S)-Malate [mitochondrion] + Oxaloacetate [cytoplasm] => (S)-Malate [cytoplasm] + Oxaloacetate [mitochondrion]. Dicarboxylate/tricarboxylate carrier (mal:oaa), mitochondrial, no gene assigned.
- (S)-Malate [cytoplasm] + 4.33059 prot_Q9QZD8 [cytoplasm] + Sulfite [mitochondrion] => (S)-Malate [mitochondrion] + Sulfite [cytoplasm]. Malate:sulfite antiport, mitochondrial, encoded by Slc25a10.
- (S)-Malate [mitochondrion] + 4.33059 prot_Q9QZD8 [cytoplasm] + Sulfite [cytoplasm] => (S)-Malate [cytoplasm] + Sulfite [mitochondrion]. Malate:sulfite antiport, mitochondrial (reversible), encoded by Slc25a10.
- (S)-Malate [cytoplasm] + 599.301 prot_Q9QZD8 [cytoplasm] + Sulfate [mitochondrion] => (S)-Malate [mitochondrion] + Sulfate [cytoplasm]. Malate:sulfate antiport, mitochondrial, encoded by Slc25a10.
- (S)-Malate [mitochondrion] + 599.301 prot_Q9QZD8 [cytoplasm] + Thiosulfate [cytoplasm] => (S)-Malate [cytoplasm] + Thiosulfate [mitochondrion]. Malate:thiosulfate antiport, mitochondrial (reversible), encoded by Slc25a10.
- (S)-Malate [cytoplasm] + 599.301 prot_Q9QZD8 [cytoplasm] + Thiosulfate [mitochondrion] => (S)-Malate [mitochondrion] + Thiosulfate [cytoplasm]. Malate:thiosulfate antiport, mitochondrial, encoded by Slc25a10.
- (S)-Malate [mitochondrion] + Orthophosphate [cytoplasm] + 599.301 prot_Q9QZD8 [cytoplasm] => (S)-Malate [cytoplasm] + Orthophosphate [mitochondrion]. Malate transport  mitochondrial (reversible), encoded by Slc25a10.
- (S)-Malate [cytoplasm] + Orthophosphate [mitochondrion] + 599.301 prot_Q9QZD8 [cytoplasm] => (S)-Malate [mitochondrion] + Orthophosphate [cytoplasm]. Malate transport  mitochondrial, encoded by Slc25a10.
- H+ [cytoplasm] + Isocitric Acid [cytoplasm] + (S)-Malate [mitochondrion] + 0.258558 prot_F6VVY4 [cytoplasm] => H+ [mitochondrion] + Isocitric Acid [mitochondrion] + (S)-Malate [cytoplasm]. Mitochondrial Carrier (MC) TCDB:2.A.29.7.2, encoded by Slc25a1.
- Cis-Aconitate [cytoplasm] + H+ [cytoplasm] + (S)-Malate [mitochondrion] + 0.00620294 prot_F6VVY4 [cytoplasm] => Cis-Aconitate [mitochondrion] + H+ [mitochondrion] + (S)-Malate [cytoplasm]. Mitochondrial Carrier (MC) TCDB:2.A.29.7.2, encoded by Slc25a1.
- 25.5132 prot_Q9QZD8 [cytoplasm] + Sulfate [cytoplasm] + Succinate [mitochondrion] => Sulfate [mitochondrion] + Succinate [cytoplasm]. Mitochondrial Carrier (MC) TCDB:2.A.29.2.2 (reversible), encoded by Slc25a10.
- Malonate [cytoplasm] + 22024.3 prot_Q9QZD8 [cytoplasm] + Sulfate [mitochondrion] => Malonate [mitochondrion] + Sulfate [cytoplasm]. Mitochondrial Carrier (MC) TCDB:2.A.29.2.2, encoded by Slc25a10.
- Malonate [mitochondrion] + Orthophosphate [cytoplasm] + 22024.3 prot_Q9QZD8 [cytoplasm] => Malonate [cytoplasm] + Orthophosphate [mitochondrion]. Mitochondrial Carrier (MC) TCDB:2.A.29.2.2 (reversible), encoded by Slc25a10.
- Malonate [cytoplasm] + Orthophosphate [mitochondrion] + 22024.3 prot_Q9QZD8 [cytoplasm] => Malonate [mitochondrion] + Orthophosphate [cytoplasm]. Mitochondrial Carrier (MC) TCDB:2.A.29.2.2, encoded by Slc25a10.
- Malonate [mitochondrion] + 22024.3 prot_Q9QZD8 [cytoplasm] + Sulfate [cytoplasm] => Malonate [cytoplasm] + Sulfate [mitochondrion]. Mitochondrial Carrier (MC) TCDB:2.A.29.2.2 (reversible), encoded by Slc25a10.
- Malonate [cytoplasm] + 4.33059 prot_Q9QZD8 [cytoplasm] + Sulfite [mitochondrion] => Malonate [mitochondrion] + Sulfite [cytoplasm]. Mitochondrial Carrier (MC) TCDB:2.A.29.2.2, encoded by Slc25a10.
- Malonate [mitochondrion] + 4.33059 prot_Q9QZD8 [cytoplasm] + Sulfite [cytoplasm] => Malonate [cytoplasm] + Sulfite [mitochondrion]. Mitochondrial Carrier (MC) TCDB:2.A.29.2.2 (reversible), encoded by Slc25a10.
- 4.33059 prot_Q9QZD8 [cytoplasm] + Sulfite [mitochondrion] + Succinate [cytoplasm] => Sulfite [cytoplasm] + Succinate [mitochondrion]. Mitochondrial Carrier (MC) TCDB:2.A.29.2.2, encoded by Slc25a10.
- 4.33059 prot_Q9QZD8 [cytoplasm] + Sulfite [cytoplasm] + Succinate [mitochondrion] => Sulfite [mitochondrion] + Succinate [cytoplasm]. Mitochondrial Carrier (MC) TCDB:2.A.29.2.2 (reversible), encoded by Slc25a10.
- Cis-Aconitate [cytoplasm] + H+ [cytoplasm] + 0.00620294 prot_F6VVY4 [cytoplasm] + Succinate [mitochondrion] => Cis-Aconitate [mitochondrion] + H+ [mitochondrion] + Succinate [cytoplasm]. Mitochondrial Carrier (MC) TCDB:2.A.29.7.2, encoded by Slc25a1.
- H+ [cytoplasm] + Isocitric Acid [cytoplasm] + Oxalate [mitochondrion] + 0.258558 prot_F6VVY4 [cytoplasm] => H+ [mitochondrion] + Isocitric Acid [mitochondrion] + Oxalate [cytoplasm]. Mitochondrial Carrier (MC) TCDB:2.A.29.7.2, encoded by Slc25a1.
- Oxalate [cytoplasm] + Orthophosphate [mitochondrion] + 29.9854 prot_Q9QZD8 [cytoplasm] => Oxalate [mitochondrion] + Orthophosphate [cytoplasm]. Mitochondrial Carrier (MC) TCDB:2.A.29.2.7, encoded by Slc25a10.
- Citrate [cytoplasm] + H+ [cytoplasm] + Oxalate [mitochondrion] + 0.0811782 prot_F6VVY4 [cytoplasm] => Citrate [mitochondrion] + H+ [mitochondrion] + Oxalate [cytoplasm]. Mitochondrial Carrier (MC) TCDB:2.A.29.7.2, encoded by Slc25a1.
- Cis-Aconitate [cytoplasm] + H+ [cytoplasm] + Oxalate [mitochondrion] + 0.00620294 prot_F6VVY4 [cytoplasm] => Cis-Aconitate [mitochondrion] + H+ [mitochondrion] + Oxalate [cytoplasm]. Mitochondrial Carrier (MC) TCDB:2.A.29.7.2, encoded by Slc25a1.
- Oxalate [mitochondrion] + Orthophosphate [cytoplasm] + 29.9854 prot_Q9QZD8 [cytoplasm] => Oxalate [cytoplasm] + Orthophosphate [mitochondrion]. Mitochondrial Carrier (MC) TCDB:2.A.29.2.7 (reversible), encoded by Slc25a10.
- 2-Oxoglutarate [mitochondrion] + Reduced Glutathione [cytoplasm] + 2.9169 prot_Q5SX53 [cytoplasm] => 2-Oxoglutarate [cytoplasm] + Reduced Glutathione [mitochondrion]. Mitochondrial Carrier (MC) TCDB:2.A.29.2.1, encoded by Slc25a11.
- Reduced Glutathione [mitochondrion] + Orthophosphate [cytoplasm] + 1.69797 prot_Q9QZD8 [cytoplasm] => Reduced Glutathione [cytoplasm] + Orthophosphate [mitochondrion]. Mitochondrial Carrier (MC) TCDB:2.A.29.2.7 (reversible), encoded by Slc25a10.
- Reduced Glutathione [cytoplasm] + Orthophosphate [mitochondrion] + 1.69797 prot_Q9QZD8 [cytoplasm] => Reduced Glutathione [mitochondrion] + Orthophosphate [cytoplasm]. Mitochondrial Carrier (MC) TCDB:2.A.29.2.7, encoded by Slc25a10.
- Aldosterone [cytoplasm] => Aldosterone [mitochondrion]. Aldosterone intracellular transport, no gene assigned.
- Aldosterone [mitochondrion] => Aldosterone [cytoplasm]. Aldosterone intracellular transport (reversible), no gene assigned.
- L-Arginine [cytoplasm] + H+ [mitochondrion] + 3.36799 prot_Q99ML6 [cytoplasm] => L-Arginine [mitochondrion] + H+ [cytoplasm]. Arginine mitochondrial transport via ornithine carrier, encoded by Slc25a2.
- L-Arginine [mitochondrion] + H+ [cytoplasm] + 3.36799 prot_Q99ML6 [cytoplasm] => L-Arginine [cytoplasm] + H+ [mitochondrion]. Arginine mitochondrial transport via ornithine carrier (reversible), encoded by Slc25a2.
- L-Arginine [cytoplasm] + H+ [mitochondrion] + 0.166675 prot_Q543E2 [cytoplasm] => L-Arginine [mitochondrion] + H+ [cytoplasm]. Arginine mitochondrial transport via ornithine carrier, encoded by Slc25a15.
- L-Arginine [mitochondrion] + H+ [cytoplasm] + 0.166675 prot_Q543E2 [cytoplasm] => L-Arginine [cytoplasm] + H+ [mitochondrion]. Arginine mitochondrial transport via ornithine carrier (reversible), encoded by Slc25a15.
- L-Arginine [cytoplasm] + H+ [cytoplasm] + L-Lysine [mitochondrion] + 3.36799 prot_Q99ML6 [cytoplasm] => L-Arginine [mitochondrion] + H+ [mitochondrion] + L-Lysine [cytoplasm]. Mitochondrial Carrier (MC) TCDB:2.A.29.19.1, encoded by Slc25a2.
- L-Arginine [mitochondrion] + H+ [cytoplasm] + L-Lysine [cytoplasm] + 3.36799 prot_Q99ML6 [cytoplasm] => L-Arginine [cytoplasm] + H+ [mitochondrion] + L-Lysine [mitochondrion]. Mitochondrial Carrier (MC) TCDB:2.A.29.19.1, encoded by Slc25a2.
- L-Arginine [cytoplasm] + H+ [cytoplasm] + Ornithine [mitochondrion] + 3.36799 prot_Q99ML6 [cytoplasm] => L-Arginine [mitochondrion] + H+ [mitochondrion] + Ornithine [cytoplasm]. Mitochondrial Carrier (MC) TCDB:2.A.29.19.1, encoded by Slc25a2.
- L-Arginine [mitochondrion] + H+ [cytoplasm] + Ornithine [cytoplasm] + 3.36799 prot_Q99ML6 [cytoplasm] => L-Arginine [cytoplasm] + H+ [mitochondrion] + Ornithine [mitochondrion]. Mitochondrial Carrier (MC) TCDB:2.A.29.19.1, encoded by Slc25a2.
- L-Arginine [cytoplasm] + H+ [cytoplasm] + L-Histidine [mitochondrion] + 3.36799 prot_Q99ML6 [cytoplasm] => L-Arginine [mitochondrion] + H+ [mitochondrion] + L-Histidine [cytoplasm]. Mitochondrial Carrier (MC) TCDB:2.A.29.19.1, encoded by Slc25a2.
- L-Arginine [mitochondrion] + H+ [cytoplasm] + L-Histidine [cytoplasm] + 3.36799 prot_Q99ML6 [cytoplasm] => L-Arginine [cytoplasm] + H+ [mitochondrion] + L-Histidine [mitochondrion]. Mitochondrial Carrier (MC) TCDB:2.A.29.19.1, encoded by Slc25a2.
- L-Arginine [cytoplasm] + L-Citrulline [mitochondrion] + H+ [cytoplasm] + 2.88026 prot_Q99ML6 [cytoplasm] => L-Arginine [mitochondrion] + L-Citrulline [cytoplasm] + H+ [mitochondrion]. Mitochondrial Carrier (MC) TCDB:2.A.29.19.1, encoded by Slc25a2.
- L-Arginine [mitochondrion] + L-Citrulline [cytoplasm] + H+ [cytoplasm] + 2.88026 prot_Q99ML6 [cytoplasm] => L-Arginine [cytoplasm] + L-Citrulline [mitochondrion] + H+ [mitochondrion]. Mitochondrial Carrier (MC) TCDB:2.A.29.19.1, encoded by Slc25a2.
- L-Citrulline [mitochondrion] + 2.88026 prot_Q99ML6 [cytoplasm] => L-Citrulline [cytoplasm]. Citrulline transport via diffusion, mitochondria, encoded by Slc25a2.
- L-Citrulline [cytoplasm] + 2.88026 prot_Q99ML6 [cytoplasm] => L-Citrulline [mitochondrion]. Citrulline transport via diffusion, mitochondria (reversible), encoded by Slc25a2.
- L-Citrulline [mitochondrion] + 0.203356 prot_Q543E2 [cytoplasm] => L-Citrulline [cytoplasm]. Citrulline transport via diffusion, mitochondria, encoded by Slc25a15.
- L-Citrulline [cytoplasm] + 0.203356 prot_Q543E2 [cytoplasm] => L-Citrulline [mitochondrion]. Citrulline transport via diffusion, mitochondria (reversible), encoded by Slc25a15.
- L-Citrulline [mitochondrion] + H+ [mitochondrion] + Ornithine [cytoplasm] + 0.203356 prot_Q543E2 [cytoplasm] => L-Citrulline [cytoplasm] + H+ [cytoplasm] + Ornithine [mitochondrion]. Ornithine mitochondrial transport exchange with citruline (reversible), encoded by Slc25a15.
- L-Citrulline [cytoplasm] + H+ [cytoplasm] + Ornithine [mitochondrion] + 0.203356 prot_Q543E2 [cytoplasm] => L-Citrulline [mitochondrion] + H+ [mitochondrion] + Ornithine [cytoplasm]. Ornithine mitochondrial transport exchange with citruline, encoded by Slc25a15.
- L-Citrulline [mitochondrion] + H+ [mitochondrion] + Ornithine [cytoplasm] + 2.88026 prot_Q99ML6 [cytoplasm] => L-Citrulline [cytoplasm] + H+ [cytoplasm] + Ornithine [mitochondrion]. Ornithine mitochondrial transport exchange with citruline (reversible), encoded by Slc25a2.
- L-Citrulline [cytoplasm] + H+ [cytoplasm] + Ornithine [mitochondrion] + 2.88026 prot_Q99ML6 [cytoplasm] => L-Citrulline [mitochondrion] + H+ [mitochondrion] + Ornithine [cytoplasm]. Ornithine mitochondrial transport exchange with citruline, encoded by Slc25a2.
- L-Citrulline [mitochondrion] + H+ [cytoplasm] + L-Lysine [cytoplasm] + 2.88026 prot_Q99ML6 [cytoplasm] => L-Citrulline [cytoplasm] + H+ [mitochondrion] + L-Lysine [mitochondrion]. Mitochondrial Carrier (MC) TCDB:2.A.29.19.1, encoded by Slc25a2.
- L-Citrulline [cytoplasm] + H+ [cytoplasm] + L-Lysine [mitochondrion] + 2.88026 prot_Q99ML6 [cytoplasm] => L-Citrulline [mitochondrion] + H+ [mitochondrion] + L-Lysine [cytoplasm]. Mitochondrial Carrier (MC) TCDB:2.A.29.19.1, encoded by Slc25a2.
- L-Citrulline [mitochondrion] + H+ [cytoplasm] + Ornithine [cytoplasm] + 2.88026 prot_Q99ML6 [cytoplasm] => L-Citrulline [cytoplasm] + H+ [mitochondrion] + Ornithine [mitochondrion]. Mitochondrial Carrier (Mc) Tcdb:2.A.29.19.1, encoded by Slc25a2.
- L-Citrulline [cytoplasm] + H+ [cytoplasm] + L-Histidine [mitochondrion] + 2.88026 prot_Q99ML6 [cytoplasm] => L-Citrulline [mitochondrion] + H+ [mitochondrion] + L-Histidine [cytoplasm]. Mitochondrial Carrier (MC) TCDB:2.A.29.19.1, encoded by Slc25a2.
- L-Citrulline [mitochondrion] + H+ [cytoplasm] + L-Histidine [cytoplasm] + 2.88026 prot_Q99ML6 [cytoplasm] => L-Citrulline [cytoplasm] + H+ [mitochondrion] + L-Histidine [mitochondrion]. Mitochondrial Carrier (MC) TCDB:2.A.29.19.1, encoded by Slc25a2.
- H+ [cytoplasm] + L-Histidine [mitochondrion] + L-Lysine [cytoplasm] + 3.63948 prot_Q99ML6 [cytoplasm] => H+ [mitochondrion] + L-Histidine [cytoplasm] + L-Lysine [mitochondrion]. Mitochondrial Carrier (MC) TCDB:2.A.29.19.1, encoded by Slc25a2.
- H+ [cytoplasm] + L-Histidine [cytoplasm] + 7.36736 prot_Q99ML6 [cytoplasm] => H+ [mitochondrion] + L-Histidine [mitochondrion]. Histidine mitochondrial transport via proton symport, encoded by Slc25a2.
- H+ [cytoplasm] + L-Histidine [mitochondrion] + Ornithine [cytoplasm] + 3.54506 prot_Q99ML6 [cytoplasm] => H+ [mitochondrion] + L-Histidine [cytoplasm] + Ornithine [mitochondrion]. Mitochondrial Carrier (MC) TCDB:2.A.29.19.1, encoded by Slc25a2.
- H+ [cytoplasm] + L-Histidine [cytoplasm] + L-Lysine [mitochondrion] + 3.63948 prot_Q99ML6 [cytoplasm] => H+ [mitochondrion] + L-Histidine [mitochondrion] + L-Lysine [cytoplasm]. Mitochondrial Carrier (MC) TCDB:2.A.29.19.1, encoded by Slc25a2.
- H+ [cytoplasm] + L-Histidine [mitochondrion] + 7.36736 prot_Q99ML6 [cytoplasm] => H+ [mitochondrion] + L-Histidine [cytoplasm]. Mitochondrial Carrier (MC) TCDB:2.A.29.19.1, encoded by Slc25a2.
- H+ [cytoplasm] + L-Histidine [cytoplasm] + Ornithine [mitochondrion] + 3.54506 prot_Q99ML6 [cytoplasm] => H+ [mitochondrion] + L-Histidine [mitochondrion] + Ornithine [cytoplasm]. Mitochondrial Carrier (MC) TCDB:2.A.29.19.1, encoded by Slc25a2.
- H+ [mitochondrion] + Ornithine [cytoplasm] + 3.54506 prot_Q99ML6 [cytoplasm] => H+ [cytoplasm] + Ornithine [mitochondrion]. Ornithine mitochondrial transport via proton antiport (reversible), encoded by Slc25a2.
- H+ [cytoplasm] + Ornithine [mitochondrion] + 3.54506 prot_Q99ML6 [cytoplasm] => H+ [mitochondrion] + Ornithine [cytoplasm]. Ornithine mitochondrial transport via proton antiport, encoded by Slc25a2.
- H+ [mitochondrion] + Ornithine [cytoplasm] + 0.332983 prot_Q543E2 [cytoplasm] => H+ [cytoplasm] + Ornithine [mitochondrion]. Ornithine mitochondrial transport via proton antiport (reversible), encoded by Slc25a15.
- H+ [cytoplasm] + Ornithine [mitochondrion] + 0.332983 prot_Q543E2 [cytoplasm] => H+ [mitochondrion] + Ornithine [cytoplasm]. Ornithine mitochondrial transport via proton antiport, encoded by Slc25a15.
- H+ [cytoplasm] + L-Lysine [mitochondrion] + Ornithine [cytoplasm] + 3.54506 prot_Q99ML6 [cytoplasm] => H+ [mitochondrion] + L-Lysine [cytoplasm] + Ornithine [mitochondrion]. Mitochondrial Carrier (MC) TCDB:2.A.29.19.1, encoded by Slc25a2.
- H+ [mitochondrion] + L-Lysine [cytoplasm] + 3.63948 prot_Q99ML6 [cytoplasm] => H+ [cytoplasm] + L-Lysine [mitochondrion]. Lysine mitochondrial transport via ornithine carrier, encoded by Slc25a2.
- H+ [cytoplasm] + L-Lysine [mitochondrion] + 3.63948 prot_Q99ML6 [cytoplasm] => H+ [mitochondrion] + L-Lysine [cytoplasm]. Lysine mitochondrial transport via ornithine carrier (reversible), encoded by Slc25a2.
- H+ [mitochondrion] + L-Lysine [cytoplasm] + 0.390781 prot_Q543E2 [cytoplasm] => H+ [cytoplasm] + L-Lysine [mitochondrion]. Lysine mitochondrial transport via ornithine carrier, encoded by Slc25a15.
- H+ [cytoplasm] + L-Lysine [mitochondrion] + 0.390781 prot_Q543E2 [cytoplasm] => H+ [mitochondrion] + L-Lysine [cytoplasm]. Lysine mitochondrial transport via ornithine carrier (reversible), encoded by Slc25a15.
- H+ [cytoplasm] + L-Lysine [cytoplasm] + Ornithine [mitochondrion] + 3.54506 prot_Q99ML6 [cytoplasm] => H+ [mitochondrion] + L-Lysine [mitochondrion] + Ornithine [cytoplasm]. Mitochondrial Carrier (MC) TCDB:2.A.29.19.1, encoded by Slc25a2.
- Beta-Alanine [cytoplasm] => Beta-Alanine [mitochondrion]. Beta-alanine transport, mitochondria, no gene assigned.
- Beta-Alanine [mitochondrion] => Beta-Alanine [cytoplasm]. Beta-alanine transport, mitochondria (reversible), no gene assigned.
- N-Benzoylglycinate [mitochondrion] => N-Benzoylglycinate [cytoplasm]. Intracellular Transport for Benzoyl-Glycine, no gene assigned.
- N-Benzoylglycinate [cytoplasm] => N-Benzoylglycinate [mitochondrion]. Intracellular Transport for Benzoyl-Glycine (reversible), no gene assigned.
- (R)-3-Hydroxybutyrate [cytoplasm] + H+ [cytoplasm] => (R)-3-Hydroxybutyrate [mitochondrion] + H+ [mitochondrion]. (R)-3-Hydroxybutanoate mitochondrial transport via H+ symport, no gene assigned.
- (R)-3-Hydroxybutyrate [mitochondrion] + H+ [mitochondrion] => (R)-3-Hydroxybutyrate [cytoplasm] + H+ [cytoplasm]. (R)-3-Hydroxybutanoate mitochondrial transport via H+ symport (reversible), no gene assigned.
- Biotin [cytoplasm] + H+ [cytoplasm] + 37.9784 prot_P53986 [cytoplasm] => Biotin [mitochondrion] + H+ [mitochondrion]. Biotin reversible transport via proton symport, mitochondria, encoded by Slc16a1.
- Biotin [mitochondrion] + H+ [mitochondrion] + 37.9784 prot_P53986 [cytoplasm] => Biotin [cytoplasm] + H+ [cytoplasm]. Biotin reversible transport via proton symport, mitochondria (reversible), encoded by Slc16a1.
- Butyrate [cytoplasm] + H+ [cytoplasm] + 3.05559 prot_P53986 [cytoplasm] => Butyrate [mitochondrion] + H+ [mitochondrion]. Butyrate mitochondrial transport via proton symport, reversible, encoded by Slc16a1.
- Butyrate [mitochondrion] + H+ [mitochondrion] + 3.05559 prot_P53986 [cytoplasm] => Butyrate [cytoplasm] + H+ [cytoplasm]. Butyrate mitochondrial transport via proton symport, reversible (reversible), encoded by Slc16a1.
- Benzoate [cytoplasm] => Benzoate [mitochondrion]. Intracellular Transport of Benzoate, no gene assigned.
- Benzoate [mitochondrion] => Benzoate [cytoplasm]. Intracellular Transport of Benzoate (reversible), no gene assigned.
- N-Acetylmethionine [cytoplasm] => N-Acetylmethionine [mitochondrion]. Transport of N-Acetylmethionine, Intracellular, no gene assigned.
- N-Acetylmethionine [mitochondrion] => N-Acetylmethionine [cytoplasm]. Transport of N-Acetylmethionine, Intracellular (reversible), no gene assigned.
- Prostaglandin-A2 [mitochondrion] => Prostaglandin-A2 [cytoplasm]. Transport of Prostaglandin A2, Intracellular, no gene assigned.
- Prostaglandin-A2 [cytoplasm] => Prostaglandin-A2 [mitochondrion]. Transport of Prostaglandin A2, Intracellular (reversible), no gene assigned.
- Cytidine-5'-Diphosphate-Diacylglycerol [cytoplasm] => Cytidine-5'-Diphosphate-Diacylglycerol [mitochondrion]. Intracellular transport, no gene assigned.
- Cytidine-5'-Diphosphate-Diacylglycerol [mitochondrion] => Cytidine-5'-Diphosphate-Diacylglycerol [cytoplasm]. Intracellular transport (reversible), no gene assigned.
- Choline [cytoplasm] => Choline [mitochondrion]. Choline transport via diffusion (cytosol to mitochondria), no gene assigned.
- Choline [mitochondrion] => Choline [cytoplasm]. Choline transport via diffusion (cytosol to mitochondria) (reversible), no gene assigned.
- Cholesterol [lysosome] + 15.0893 prot_Q544C3 [cytoplasm] => Cholesterol [mitochondrion]. Cholesterol intracellular transport, encoded by Stard3.
- Cholesterol [mitochondrion] + 15.0893 prot_Q544C3 [cytoplasm] => Cholesterol [lysosome]. Cholesterol intracellular transport (reversible), encoded by Stard3.
- Cholesterol [mitochondrion] => Cholesterol [endoplasmic_reticulum]. Cholesterol intracellular transport (reversible), no gene assigned.
- Cholesterol [endoplasmic_reticulum] => Cholesterol [mitochondrion]. Cholesterol intracellular transport, no gene assigned.
- Cholesterol [mitochondrion] => Cholesterol [cytoplasm]. Cholesterol intracellular transport (reversible), no gene assigned.
- Cholesterol [cytoplasm] => Cholesterol [mitochondrion]. Cholesterol intracellular transport, no gene assigned.
- Cortisol [cytoplasm] => Cortisol [mitochondrion]. Cortisol intracellular transport, no gene assigned.
- Cortisol [mitochondrion] => Cortisol [cytoplasm]. Cortisol intracellular transport (reversible), no gene assigned.
- Corticosterone [cytoplasm] => Corticosterone [mitochondrion]. Corticosterone intracellular transport, no gene assigned.
- Corticosterone [mitochondrion] => Corticosterone [cytoplasm]. Corticosterone intracellular transport (reversible), no gene assigned.
- Hydrogen Cyanide [cytoplasm] => Hydrogen Cyanide [mitochondrion]. Cyanide transport via diffusion (mitochondrial), no gene assigned.
- Hydrogen Cyanide [mitochondrion] => Hydrogen Cyanide [cytoplasm]. Cyanide transport via diffusion (mitochondrial) (reversible), no gene assigned.
- Cytidine [cytoplasm] + 3.88587 prot_A8VP81 [cytoplasm] => Cytidine [mitochondrion]. Cytidine facilated transport in mitochondria, encoded by Slc29a1.
- Cytidine [mitochondrion] + 3.88587 prot_A8VP81 [cytoplasm] => Cytidine [cytoplasm]. Cytidine facilated transport in mitochondria (reversible), encoded by Slc29a1.
- Deoxycytidylic Acid [mitochondrion] => Deoxycytidylic Acid [cytoplasm]. DCMPtm, no gene assigned.
- Deoxycytidylic Acid [cytoplasm] => Deoxycytidylic Acid [mitochondrion]. DCMPtm (reversible), no gene assigned.
- Deoxycytidine [cytoplasm] + 4.68406 prot_A8VP81 [cytoplasm] => Deoxycytidine [mitochondrion]. Deoxycytidine facilated transport in mitochondria, encoded by Slc29a1.
- Deoxycytidine [mitochondrion] + 4.68406 prot_A8VP81 [cytoplasm] => Deoxycytidine [cytoplasm]. Deoxycytidine facilated transport in mitochondria (reversible), encoded by Slc29a1.
- Deoxycytidine [cytoplasm] + 1.14901 prot_A0A494BAC3 [cytoplasm] => Deoxycytidine [mitochondrion]. Deoxycytidine facilated transport in mitochondria, encoded by Slc29a2.
- Deoxycytidine [mitochondrion] + 1.14901 prot_A0A494BAC3 [cytoplasm] => Deoxycytidine [cytoplasm]. Deoxycytidine facilated transport in mitochondria (reversible), encoded by Slc29a2.
- All Trans Decaprenyl Diphosphate [cytoplasm] => All Trans Decaprenyl Diphosphate [mitochondrion]. Lipid, flip-flop intracellular transport, no gene assigned.
- All Trans Decaprenyl Diphosphate [mitochondrion] => All Trans Decaprenyl Diphosphate [cytoplasm]. Lipid, flip-flop intracellular transport (reversible), no gene assigned.
- Deoxyguanosine [cytoplasm] => Deoxyguanosine [mitochondrion]. Deoyguanosine transport in mitochondria, no gene assigned.
- Deoxyguanosine [mitochondrion] => Deoxyguanosine [cytoplasm]. Deoyguanosine transport in mitochondria (reversible), no gene assigned.
- 7,8-Dihydrofolate [cytoplasm] => 7,8-Dihydrofolate [mitochondrion]. Dihydrofolate reversible mitochondrial transport, no gene assigned.
- 7,8-Dihydrofolate [mitochondrion] => 7,8-Dihydrofolate [cytoplasm]. Dihydrofolate reversible mitochondrial transport (reversible), no gene assigned.
- N,N-Dimethylglycine [cytoplasm] => N,N-Dimethylglycine [mitochondrion]. Dimethylglycine transport via diffusion (cytosol to mitochondria), no gene assigned.
- N,N-Dimethylglycine [mitochondrion] => N,N-Dimethylglycine [cytoplasm]. Dimethylglycine transport via diffusion (cytosol to mitochondria) (reversible), no gene assigned.
- Deoxyadenosine Diphosphate [cytoplasm] + Deoxycytidine-5'-Diphosphate [mitochondrion] + 0.308071 prot_Q80XJ6 [cytoplasm] => Deoxyadenosine Diphosphate [mitochondrion] + Deoxycytidine-5'-Diphosphate [cytoplasm]. DADP transport via dCDP antiport, encoded by Slc25a19.
- Deoxyadenosine Diphosphate [mitochondrion] + Deoxyuridine-5'-Diphosphate [cytoplasm] + 0.28993 prot_Q80XJ6 [cytoplasm] => Deoxyadenosine Diphosphate [cytoplasm] + Deoxyuridine-5'-Diphosphate [mitochondrion]. DUDP transport via dADP antiport, encoded by Slc25a19.